Pathway: Valine, leucine and isoleucine degradation - Sphingopyxis sp. MG
KEGG pathway spho00280
Organism: Sphingopyxis sp. MG (Prokaryotes > Bacteria > Alphaproteobacteria > Sphingopyxis)
Genes are placed on KEGG's reference pathway by orthology. The organism may not use every step.
Class: Metabolism > Amino acid metabolism

[Propanoyl-CoA metabolism, propanoyl-CoA => succinyl-CoA (module M00741, complete in this genome)]
1) Propanoyl-CoA => (S)-Methylmalonyl-CoA. ATP + Propanoyl-CoA + HCO3- <=> ADP + Orthophosphate + (S)-Methylmalonyl-CoA (R01859, EC 6.4.1.3). Catalysed by propionyl-CoA carboxylase alpha subunit: C3E99_09010; propionyl-CoA carboxylase beta subunit: C3E99_09040.
2) (S)-Methylmalonyl-CoA <=> (R)-Methylmalonyl-CoA. (R)-Methylmalonyl-CoA <=> (S)-Methylmalonyl-CoA (R02765, EC 5.1.99.1). Catalysed by methylmalonyl-CoA/ethylmalonyl-CoA epimerase: mce (C3E99_09035).
3) (R)-Methylmalonyl-CoA <=> Succinyl-CoA (R00833, EC 5.4.99.2). Catalysed by methylmalonyl-CoA mutase: C3E99_09030.

[Leucine degradation, leucine => acetoacetate + acetyl-CoA (module M00036, partly present)]
1) L-Leucine <=> 4-Methyl-2-oxopentanoate. L-Leucine + 2-Oxoglutarate <=> 4-Methyl-2-oxopentanoate + L-Glutamate (R01090, EC 2.6.1.42). Catalysed by branched-chain amino acid aminotransferase: C3E99_01540, C3E99_08940.
2) 4-Methyl-2-oxopentanoate + Enzyme N6-(lipoyl)lysine => [Dihydrolipoyllysine-residue (2-methylpropanoyl)transferase] S-(3-methylbutanoyl)dihydrolipoyllysine. 4-Methyl-2-oxopentanoate + Thiamin diphosphate <=> 3-Methyl-1-hydroxybutyl-ThPP + CO2 (R07601, EC 1.2.4.4). Catalysed by 2-oxoisovalerate dehydrogenase E1 component subunit alpha: C3E99_08235; 2-oxoisovalerate dehydrogenase E1 component subunit beta: C3E99_08230; 2-oxoisovalerate dehydrogenase E1 component: C3E99_18550. Then: 3-Methyl-1-hydroxybutyl-ThPP + Enzyme N6-(lipoyl)lysine <=> [Dihydrolipoyllysine-residue (2-methylpropanoyl)transferase] S-(3-methylbutanoyl)dihydrolipoyllysine + Thiamin diphosphate (R07602, EC 1.2.4.4). Catalysed by 2-oxoisovalerate dehydrogenase E1 component subunit alpha: C3E99_08235; 2-oxoisovalerate dehydrogenase E1 component subunit beta: C3E99_08230; 2-oxoisovalerate dehydrogenase E1 component: C3E99_18550.
3) [Dihydrolipoyllysine-residue (2-methylpropanoyl)transferase] S-(3-methylbutanoyl)dihydrolipoyllysine => 3-Methylbutanoyl-CoA + Enzyme N6-(dihydrolipoyl)lysine. 3-Methylbutanoyl-CoA + Enzyme N6-(dihydrolipoyl)lysine <=> CoA + [Dihydrolipoyllysine-residue (2-methylpropanoyl)transferase] S-(3-methylbutanoyl)dihydrolipoyllysine (R04097, EC 2.3.1.168). Catalysed by 2-oxoisovalerate dehydrogenase E2 component (dihydrolipoyl transacylase): C3E99_08225.
4) Enzyme N6-(dihydrolipoyl)lysine => Enzyme N6-(lipoyl)lysine. Enzyme N6-(dihydrolipoyl)lysine + NAD+ <=> Enzyme N6-(lipoyl)lysine + NADH + H+ (R07618, EC 1.8.1.4). Catalysed by dihydrolipoyl dehydrogenase: lpdA (C3E99_01065), lpdA (C3E99_08960).
5) From the product of step 3: 3-Methylbutanoyl-CoA => 3-Methylcrotonyl-CoA. 3-Methylbutanoyl-CoA + FAD <=> 3-Methylcrotonyl-CoA + FADH2 (R04095, EC 1.3.8.4, 1.3.8.7). Catalysed by acyl-CoA dehydrogenase: C3E99_01560, C3E99_01580, C3E99_01700, C3E99_02450, C3E99_05600, C3E99_05630, C3E99_10320, C3E99_10395, C3E99_11920, C3E99_12970, C3E99_16740; isovaleryl-CoA dehydrogenase: C3E99_07415.
6) 3-Methylcrotonyl-CoA => 3-Methylglutaconyl-CoA. ATP + 3-Methylcrotonyl-CoA + HCO3- <=> ADP + Orthophosphate + 3-Methylglutaconyl-CoA (R04138, EC 6.4.1.4). Catalysed by 3-methylcrotonyl-CoA carboxylase alpha subunit: C3E99_07385; 3-methylcrotonyl-CoA carboxylase beta subunit: C3E99_07395.
7) 3-Methylglutaconyl-CoA <=> (S)-3-Hydroxy-3-methylglutaryl-CoA. Reaction R02085. No gene is listed for this step.
8) (S)-3-Hydroxy-3-methylglutaryl-CoA => Acetoacetate. (S)-3-Hydroxy-3-methylglutaryl-CoA <=> Acetyl-CoA + Acetoacetate (R01360, EC 4.1.3.4). Catalysed by hydroxymethylglutaryl-CoA lyase: C3E99_18685, C3E99_18825.

[Further reactions]
* L-Leucine <=> 4-Methyl-2-oxopentanoate. L-Leucine + H2O + NAD+ <=> 4-Methyl-2-oxopentanoate + Ammonia + NADH + H+ (R01088, EC 1.4.1.9). Catalysed by leucine dehydrogenase: C3E99_05710, C3E99_10370.
* 3-Methyl-2-oxobutanoic acid + Thiamin diphosphate => 2-Methyl-1-hydroxypropyl-ThPP. 3-Methyl-2-oxobutanoic acid + Thiamin diphosphate <=> 2-Methyl-1-hydroxypropyl-ThPP + CO2 (R07599, EC 1.2.4.4). Catalysed by 2-oxoisovalerate dehydrogenase E1 component subunit alpha: C3E99_08235; 2-oxoisovalerate dehydrogenase E1 component subunit beta: C3E99_08230; 2-oxoisovalerate dehydrogenase E1 component: C3E99_18550.
* 2-Methyl-1-hydroxypropyl-ThPP + Enzyme N6-(lipoyl)lysine <=> [Dihydrolipoyllysine-residue (2-methylpropanoyl)transferase] S-(2-methylpropanoyl)dihydrolipoyllysine + Thiamin diphosphate (R07600, EC 1.2.4.4). Catalysed by 2-oxoisovalerate dehydrogenase E1 component subunit alpha: C3E99_08235; 2-oxoisovalerate dehydrogenase E1 component subunit beta: C3E99_08230; 2-oxoisovalerate dehydrogenase E1 component: C3E99_18550.
* (S)-3-Methyl-2-oxopentanoic acid + Thiamin diphosphate => 2-Methyl-1-hydroxybutyl-ThPP. (S)-3-Methyl-2-oxopentanoic acid + Thiamin diphosphate <=> 2-Methyl-1-hydroxybutyl-ThPP + CO2 (R07603, EC 1.2.4.4). Catalysed by 2-oxoisovalerate dehydrogenase E1 component subunit alpha: C3E99_08235; 2-oxoisovalerate dehydrogenase E1 component subunit beta: C3E99_08230; 2-oxoisovalerate dehydrogenase E1 component: C3E99_18550.
* Enzyme N6-(lipoyl)lysine + 2-Methyl-1-hydroxybutyl-ThPP => [Dihydrolipoyllysine-residue (2-methylpropanoyl)transferase] S-(2-methylbutanoyl)dihydrolipoyllysine + Thiamin diphosphate. 2-Methyl-1-hydroxybutyl-ThPP + Enzyme N6-(lipoyl)lysine <=> [Dihydrolipoyllysine-residue (2-methylpropanoyl)transferase] S-(2-methylbutanoyl)dihydrolipoyllysine + Thiamin diphosphate (R07604, EC 1.2.4.4). Catalysed by 2-oxoisovalerate dehydrogenase E1 component subunit alpha: C3E99_08235; 2-oxoisovalerate dehydrogenase E1 component subunit beta: C3E99_08230; 2-oxoisovalerate dehydrogenase E1 component: C3E99_18550.
* [Dihydrolipoyllysine-residue (2-methylpropanoyl)transferase] S-(2-methylbutanoyl)dihydrolipoyllysine => (S)-2-Methylbutanoyl-CoA + Enzyme N6-(dihydrolipoyl)lysine. (S)-2-Methylbutanoyl-CoA + Enzyme N6-(dihydrolipoyl)lysine <=> CoA + [Dihydrolipoyllysine-residue (2-methylpropanoyl)transferase] S-(2-methylbutanoyl)dihydrolipoyllysine (R03174, EC 2.3.1.168). Catalysed by 2-oxoisovalerate dehydrogenase E2 component (dihydrolipoyl transacylase): C3E99_08225.
* (S)-2-Methylbutanoyl-CoA => 2-Methylbut-2-enoyl-CoA. (S)-2-Methylbutanoyl-CoA + Acceptor <=> 2-Methylbut-2-enoyl-CoA + Reduced acceptor (R03172, EC 1.3.8.7). Catalysed by acyl-CoA dehydrogenase: C3E99_01560, C3E99_01580, C3E99_01700, C3E99_02450, C3E99_05600, C3E99_05630, C3E99_10320, C3E99_10395, C3E99_11920, C3E99_12970, C3E99_16740.
* 2-Methylbut-2-enoyl-CoA => (2S,3S)-3-Hydroxy-2-methylbutanoyl-CoA. (2S,3S)-3-Hydroxy-2-methylbutanoyl-CoA <=> 2-Methylbut-2-enoyl-CoA + H2O (R04204, EC 4.2.1.17). Catalysed by enoyl-CoA hydratase: C3E99_16785.
* 2-Methylacetoacetyl-CoA => Propanoyl-CoA + Acetyl-CoA. Propanoyl-CoA + Acetyl-CoA <=> CoA + 2-Methylacetoacetyl-CoA (R00927, EC 2.3.1.16). Catalysed by acetyl-CoA acyltransferase: C3E99_00845, C3E99_13845.
* Acetyl-CoA <=> Acetoacetyl-CoA. 2 Acetyl-CoA <=> CoA + Acetoacetyl-CoA (R00238, EC 2.3.1.16, 2.3.1.9). Catalysed by acetyl-CoA C-acetyltransferase: C3E99_00845, C3E99_13845, C3E99_01710, C3E99_05555, C3E99_06460, C3E99_08905, C3E99_10415, C3E99_13110, C3E99_13595.
* [Dihydrolipoyllysine-residue (2-methylpropanoyl)transferase] S-(2-methylpropanoyl)dihydrolipoyllysine => 2-Methylpropanoyl-CoA + Enzyme N6-(dihydrolipoyl)lysine. 2-Methylpropanoyl-CoA + Enzyme N6-(dihydrolipoyl)lysine <=> CoA + [Dihydrolipoyllysine-residue (2-methylpropanoyl)transferase] S-(2-methylpropanoyl)dihydrolipoyllysine (R02662, EC 2.3.1.168). Catalysed by 2-oxoisovalerate dehydrogenase E2 component (dihydrolipoyl transacylase): C3E99_08225.
* 2-Methylpropanoyl-CoA => 2-Methylprop-2-enoyl-CoA. 2-Methylpropanoyl-CoA + Acceptor <=> 2-Methylprop-2-enoyl-CoA + Reduced acceptor (R02661, EC 1.3.8.7). Catalysed by acyl-CoA dehydrogenase: C3E99_01560, C3E99_01580, C3E99_01700, C3E99_02450, C3E99_05600, C3E99_05630, C3E99_10320, C3E99_10395, C3E99_11920, C3E99_12970, C3E99_16740.
* 2-Methylprop-2-enoyl-CoA => (S)-3-Hydroxyisobutyryl-CoA. 2-Methylprop-2-enoyl-CoA + H2O <=> (S)-3-Hydroxyisobutyryl-CoA (R04224, EC 4.2.1.17). Catalysed by enoyl-CoA hydratase: C3E99_16785.
* (S)-3-Hydroxyisobutyrate <=> (S)-Methylmalonate semialdehyde. (S)-3-Hydroxyisobutyrate + NAD+ <=> (S)-Methylmalonate semialdehyde + NADH + H+ (R05066, EC 1.1.1.31). Catalysed by 3-hydroxyisobutyrate dehydrogenase: mmsB (C3E99_16780).
* (S)-Methylmalonate semialdehyde => Methylmalonate. (S)-Methylmalonate semialdehyde + NAD+ + H2O <=> Methylmalonate + NADH + H+ (R03869, EC 1.2.1.3). Catalysed by aldehyde dehydrogenase (NAD+): C3E99_01645, C3E99_05390, C3E99_12100.
* 3-Methylcrotonyl-CoA <=> 3-Hydroxyisovaleryl-CoA. 3-Hydroxyisovaleryl-CoA <=> 3-Methylcrotonyl-CoA + H2O (R04137, EC 4.2.1.17). Catalysed by enoyl-CoA hydratase: C3E99_16785.
* Acetoacetate <=> Acetoacetyl-CoA. Succinyl-CoA + Acetoacetate <=> Succinate + Acetoacetyl-CoA (R00410, EC 2.8.3.5). Catalysed by 3-oxoacid CoA-transferase subunit A: C3E99_11540; 3-oxoacid CoA-transferase subunit B: C3E99_11550.
* Acetoacetate => Acetoacetyl-CoA. ATP + Acetoacetate + CoA <=> AMP + Diphosphate + Acetoacetyl-CoA (R01357, EC 6.2.1.16). Catalysed by acetoacetyl-CoA synthetase: C3E99_04480.
* L-Valine <=> 3-Methyl-2-oxobutanoic acid. L-Valine + 2-Oxoglutarate <=> 3-Methyl-2-oxobutanoic acid + L-Glutamate (R01214, EC 2.6.1.42). Catalysed by branched-chain amino acid aminotransferase: C3E99_01540, C3E99_08940.
* L-Valine <=> 3-Methyl-2-oxobutanoic acid. L-Valine + H2O + NAD+ <=> 3-Methyl-2-oxobutanoic acid + Ammonia + NADH + H+ (R01434, EC 1.4.1.9). Catalysed by leucine dehydrogenase: C3E99_05710, C3E99_10370.
* 2-Methyl-3-oxopropanoate => Propanoyl-CoA. 2-Methyl-3-oxopropanoate + CoA + NAD+ <=> Propanoyl-CoA + CO2 + NADH + H+ (R00922, EC 1.2.1.27). Catalysed by malonate-semialdehyde dehydrogenase (acetylating) / methylmalonate-semialdehyde dehydrogenase: mmsA (C3E99_16815), mmsA (C3E99_18775).
* L-Isoleucine <=> (S)-3-Methyl-2-oxopentanoic acid. L-Isoleucine + 2-Oxoglutarate <=> (S)-3-Methyl-2-oxopentanoic acid + L-Glutamate (R02199, EC 2.6.1.42). Catalysed by branched-chain amino acid aminotransferase: C3E99_01540, C3E99_08940.
* L-3-Aminoisobutanoate <=> (S)-Methylmalonate semialdehyde. L-Alanine + (S)-Methylmalonate semialdehyde <=> Pyruvate + L-3-Aminoisobutanoate (R04187, EC 2.6.1.18). Catalysed by beta-alanine--pyruvate transaminase: C3E99_09575.
* L-3-Aminoisobutanoate <=> (S)-Methylmalonate semialdehyde. L-3-Aminoisobutanoate + 2-Oxoglutarate <=> (S)-Methylmalonate semialdehyde + L-Glutamate (R04188, EC 2.6.1.22). Catalysed by 4-aminobutyrate aminotransferase / (S)-3-amino-2-methylpropionate transaminase / 5-aminovalerate transaminase: gabT (C3E99_11235).

[Modules complete in this genome]
* Propanoyl-CoA metabolism, propanoyl-CoA => succinyl-CoA (M00741)
